Cholesterol metabolism in Salmonella enterica subsp enterica serovar Montevideo str 80959 06
Subsystem of AGORA2 Salmonella enterica subsp enterica serovar Montevideo str 80959 06, a genome-scale metabolic model of Salmonella enterica subsp enterica serovar Montevideo str 80959 06, version 2.01. It holds 4 reactions and 3 genes.

reaction | equation | compartment | EC | gene rule | PMID
DMATT: Dimethylallyltranstransferase | Dimethylallyl diphosphate + Isopentenyl diphosphate -> Geranyl diphosphate + Diphosphate | cytosol | 2.5.1.1 | unknown genes and SEEM906_RS26985 and SEEM906_RS40670 | -
GRTT: Geranyltranstransferase | Geranyl diphosphate + Isopentenyl diphosphate -> Farnesyl diphosphate + Diphosphate | cytosol | 2.5.1.10 | unknown genes and SEEM906_RS26985 and SEEM906_RS40670 | -
FRTT: Farnesyltranstransferase | Farnesyl diphosphate + Isopentenyl diphosphate -> 2-trans,6-trans,10-trans-geranylgeranyl diphosphate(3-) + Diphosphate | cytosol | 2.5.1.29 | SEEM906_RS26985 | -
FT: Farnesyltranstransferase (Trans, Trans, Cis-Geranylgeranyl Diphosphate-Generating) | Farnesyl diphosphate + Isopentenyl diphosphate -> Diphosphate + trans,trans,cis-Geranylgeranyl diphosphate | cytosol | 2.5.1.- | SEEM906_RS34305 | -

Genes: SEEM906_RS26985, SEEM906_RS40670, SEEM906_RS34305